One subsystem of Model Exported from COBRA Toolbox (emilpaulitz/PCM), a genome-scale metabolic model of an organism or community that the file does not name: 5926 reactions and 125 genes (part 203 of 225).

5400. photosystem II, EC 1.10.3.9
   2 H2O, water [chloroplast] + 4 H+, proton [chloroplast] + 4 Photon [chloroplast] + 2 Plastoquinone-9 [chloroplast] + 0.00847227 prot_G00024 [chloroplast] + 0.00585607 prot_G00137 [chloroplast] + 0.00852701 prot_G00232 [chloroplast] + 0.0043989 prot_G00284 [chloroplast] + 0.00411388 prot_G00503 [chloroplast] + 0.00354605 prot_G00579 [chloroplast] + 0.00334461 prot_G00816 [chloroplast] + 0.00721216 prot_G01079 [chloroplast] + 0.0106338 prot_G01365 [chloroplast] + 0.0118793 prot_G01589 [chloroplast] + 0.0170967 prot_G01673 [chloroplast] + 0.0266649 prot_G01698 [chloroplast] + 0.0033811 prot_G01740 [chloroplast] + 0.0144323 prot_P56761 [chloroplast] + 0.00342562 prot_P56779 [chloroplast] + 0.00150243 prot_P56781 [chloroplast] + 0.0025454 prot_P56782 [chloroplast] + 0.00239724 prot_P56790 [chloroplast] + 0.00163125 prot_P60129 [chloroplast] + 0.00139477 prot_P61839 [chloroplast] + 0.00161446 prot_P62095 [chloroplast] + 0.00152104 prot_P62100 [chloroplast] + 0.00138054 prot_P62109 [chloroplast] + 0.00172321 prot_P62113 [chloroplast] -> O2, oxygen [chloroplast] + 4 H+, proton [thylakoidLumen] + 2 Plastoquinol-9 [chloroplast]
   Genes: ATTanz_1_CG10300 and ATTanz_1_CG10540 and ATTanz_1_CG11160 and ATTanz_1_CG11250 and ATTanz_1_1G15490 and ATTanz_1_1G42390 and ATTanz_1_1G59910 and ATTanz_1_1G70640 and ATTanz_1_2G14190 and ATTanz_1_2G29960 and ATTanz_1_3G30260 and ATTanz_1_4G28350 and ATTanz_1_5G66040 and AtCg00070 and AtCg00080 and AtCg00220 and AtCg00270 and AtCg00300 and AtCg00550 and AtCg00560 and AtCg00570 and AtCg00580 and AtCg00690 and AtCg00700
   KEGG R09503; MetaNetX MNXR112923

5401. photosystem II, EC 1.10.3.9
   2 H2O, water [chloroplast] + 4 H+, proton [chloroplast] + 4 Photon [chloroplast] + 2 Plastoquinone-9 [chloroplast] + 0.00847227 prot_G00024 [chloroplast] + 0.00585607 prot_G00137 [chloroplast] + 0.00852701 prot_G00232 [chloroplast] + 0.0043989 prot_G00284 [chloroplast] + 0.00411388 prot_G00503 [chloroplast] + 0.00354605 prot_G00579 [chloroplast] + 0.00334461 prot_G00816 [chloroplast] + 0.00721216 prot_G01079 [chloroplast] + 0.0106338 prot_G01365 [chloroplast] + 0.0118793 prot_G01589 [chloroplast] + 0.0033811 prot_G01664 [chloroplast] + 0.0266649 prot_G01698 [chloroplast] + 0.0170967 prot_G01717 [chloroplast] + 0.0144323 prot_P56761 [chloroplast] + 0.00342562 prot_P56779 [chloroplast] + 0.00150243 prot_P56781 [chloroplast] + 0.0025454 prot_P56782 [chloroplast] + 0.00239724 prot_P56790 [chloroplast] + 0.00163125 prot_P60129 [chloroplast] + 0.00139477 prot_P61839 [chloroplast] + 0.00161446 prot_P62095 [chloroplast] + 0.00152104 prot_P62100 [chloroplast] + 0.00138054 prot_P62109 [chloroplast] + 0.00172321 prot_P62113 [chloroplast] -> O2, oxygen [chloroplast] + 4 H+, proton [thylakoidLumen] + 2 Plastoquinol-9 [chloroplast]
   Genes: ATTanz_1_CG10300 and ATTanz_1_CG10540 and ATTanz_1_CG11150 and ATTanz_1_CG11260 and ATTanz_1_1G15490 and ATTanz_1_1G42390 and ATTanz_1_1G59910 and ATTanz_1_1G70640 and ATTanz_1_2G14190 and ATTanz_1_2G29960 and ATTanz_1_3G30260 and ATTanz_1_4G28350 and ATTanz_1_5G66040 and AtCg00070 and AtCg00080 and AtCg00220 and AtCg00270 and AtCg00300 and AtCg00550 and AtCg00560 and AtCg00570 and AtCg00580 and AtCg00690 and AtCg00700
   KEGG R09503; MetaNetX MNXR112923

5402. photosystem II, EC 1.10.3.9
   2 H2O, water [chloroplast] + 4 H+, proton [chloroplast] + 4 Photon [chloroplast] + 2 Plastoquinone-9 [chloroplast] + 0.00847227 prot_G00024 [chloroplast] + 0.00585607 prot_G00137 [chloroplast] + 0.00852701 prot_G00232 [chloroplast] + 0.0043989 prot_G00284 [chloroplast] + 0.00411388 prot_G00503 [chloroplast] + 0.00354605 prot_G00579 [chloroplast] + 0.00334461 prot_G00816 [chloroplast] + 0.00721216 prot_G01079 [chloroplast] + 0.0106338 prot_G01365 [chloroplast] + 0.0118793 prot_G01575 [chloroplast] + 0.0170967 prot_G01601 [chloroplast] + 0.0033811 prot_G01684 [chloroplast] + 0.0266649 prot_G01698 [chloroplast] + 0.0144323 prot_P56761 [chloroplast] + 0.00342562 prot_P56779 [chloroplast] + 0.00150243 prot_P56781 [chloroplast] + 0.0025454 prot_P56782 [chloroplast] + 0.00239724 prot_P56790 [chloroplast] + 0.00163125 prot_P60129 [chloroplast] + 0.00139477 prot_P61839 [chloroplast] + 0.00161446 prot_P62095 [chloroplast] + 0.00152104 prot_P62100 [chloroplast] + 0.00138054 prot_P62109 [chloroplast] + 0.00172321 prot_P62113 [chloroplast] -> O2, oxygen [chloroplast] + 4 H+, proton [thylakoidLumen] + 2 Plastoquinol-9 [chloroplast]
   Genes: ATTanz_1_CG10110 and ATTanz_1_CG10540 and ATTanz_1_CG11030 and ATTanz_1_CG11570 and ATTanz_1_1G15490 and ATTanz_1_1G42390 and ATTanz_1_1G59910 and ATTanz_1_1G70640 and ATTanz_1_2G14190 and ATTanz_1_2G29960 and ATTanz_1_3G30260 and ATTanz_1_4G28350 and ATTanz_1_5G66040 and AtCg00070 and AtCg00080 and AtCg00220 and AtCg00270 and AtCg00300 and AtCg00550 and AtCg00560 and AtCg00570 and AtCg00580 and AtCg00690 and AtCg00700
   KEGG R09503; MetaNetX MNXR112923

5403. photosystem II, EC 1.10.3.9
   2 H2O, water [chloroplast] + 4 H+, proton [chloroplast] + 4 Photon [chloroplast] + 2 Plastoquinone-9 [chloroplast] + 0.00847227 prot_G00024 [chloroplast] + 0.00585607 prot_G00137 [chloroplast] + 0.00852701 prot_G00232 [chloroplast] + 0.0043989 prot_G00284 [chloroplast] + 0.00411388 prot_G00503 [chloroplast] + 0.00354605 prot_G00579 [chloroplast] + 0.00334461 prot_G00816 [chloroplast] + 0.00721216 prot_G01079 [chloroplast] + 0.0106338 prot_G01365 [chloroplast] + 0.0118793 prot_G01575 [chloroplast] + 0.0033811 prot_G01765 [chloroplast] + 0.0167511 prot_G01767 [chloroplast] + 0.014829 prot_G01779 [chloroplast] + 0.0144323 prot_P56761 [chloroplast] + 0.00342562 prot_P56779 [chloroplast] + 0.00150243 prot_P56781 [chloroplast] + 0.0025454 prot_P56782 [chloroplast] + 0.00239724 prot_P56790 [chloroplast] + 0.00163125 prot_P60129 [chloroplast] + 0.00139477 prot_P61839 [chloroplast] + 0.00161446 prot_P62095 [chloroplast] + 0.00152104 prot_P62100 [chloroplast] + 0.00138054 prot_P62109 [chloroplast] + 0.00172321 prot_P62113 [chloroplast] -> O2, oxygen [chloroplast] + 4 H+, proton [thylakoidLumen] + 2 Plastoquinol-9 [chloroplast]
   Genes: ATTanz_1_CG10110 and ATTanz_1_CG10430 and ATTanz_1_CG11350 and ATTanz_1_CG11360 and ATTanz_1_1G15490 and ATTanz_1_1G42390 and ATTanz_1_1G59910 and ATTanz_1_1G70640 and ATTanz_1_2G14190 and ATTanz_1_2G29960 and ATTanz_1_3G30260 and ATTanz_1_4G28350 and ATTanz_1_5G66040 and AtCg00070 and AtCg00080 and AtCg00220 and AtCg00270 and AtCg00300 and AtCg00550 and AtCg00560 and AtCg00570 and AtCg00580 and AtCg00690 and AtCg00700
   KEGG R09503; MetaNetX MNXR112923

5404. photosystem II, EC 1.10.3.9
   2 H2O, water [chloroplast] + 4 H+, proton [chloroplast] + 4 Photon [chloroplast] + 2 Plastoquinone-9 [chloroplast] + 0.00847227 prot_G00024 [chloroplast] + 0.00585607 prot_G00137 [chloroplast] + 0.00852701 prot_G00232 [chloroplast] + 0.0043989 prot_G00284 [chloroplast] + 0.00411388 prot_G00503 [chloroplast] + 0.00354605 prot_G00579 [chloroplast] + 0.00334461 prot_G00816 [chloroplast] + 0.00721216 prot_G01079 [chloroplast] + 0.0106338 prot_G01365 [chloroplast] + 0.0118793 prot_G01575 [chloroplast] + 0.0033811 prot_G01664 [chloroplast] + 0.0170967 prot_G01731 [chloroplast] + 0.014829 prot_G01779 [chloroplast] + 0.0144323 prot_P56761 [chloroplast] + 0.00342562 prot_P56779 [chloroplast] + 0.00150243 prot_P56781 [chloroplast] + 0.0025454 prot_P56782 [chloroplast] + 0.00239724 prot_P56790 [chloroplast] + 0.00163125 prot_P60129 [chloroplast] + 0.00139477 prot_P61839 [chloroplast] + 0.00161446 prot_P62095 [chloroplast] + 0.00152104 prot_P62100 [chloroplast] + 0.00138054 prot_P62109 [chloroplast] + 0.00172321 prot_P62113 [chloroplast] -> O2, oxygen [chloroplast] + 4 H+, proton [thylakoidLumen] + 2 Plastoquinol-9 [chloroplast]
   Genes: ATTanz_1_CG10110 and ATTanz_1_CG10430 and ATTanz_1_CG11260 and ATTanz_1_CG11450 and ATTanz_1_1G15490 and ATTanz_1_1G42390 and ATTanz_1_1G59910 and ATTanz_1_1G70640 and ATTanz_1_2G14190 and ATTanz_1_2G29960 and ATTanz_1_3G30260 and ATTanz_1_4G28350 and ATTanz_1_5G66040 and AtCg00070 and AtCg00080 and AtCg00220 and AtCg00270 and AtCg00300 and AtCg00550 and AtCg00560 and AtCg00570 and AtCg00580 and AtCg00690 and AtCg00700
   KEGG R09503; MetaNetX MNXR112923

5405. photosystem II, EC 1.10.3.9
   2 H2O, water [chloroplast] + 4 H+, proton [chloroplast] + 4 Photon [chloroplast] + 2 Plastoquinone-9 [chloroplast] + 0.00847227 prot_G00024 [chloroplast] + 0.00585607 prot_G00137 [chloroplast] + 0.00852701 prot_G00232 [chloroplast] + 0.0043989 prot_G00284 [chloroplast] + 0.00411388 prot_G00503 [chloroplast] + 0.00354605 prot_G00579 [chloroplast] + 0.00334461 prot_G00816 [chloroplast] + 0.00721216 prot_G01079 [chloroplast] + 0.0106338 prot_G01365 [chloroplast] + 0.0118793 prot_G01575 [chloroplast] + 0.0170967 prot_G01673 [chloroplast] + 0.0033811 prot_G01722 [chloroplast] + 0.014829 prot_G01779 [chloroplast] + 0.0144323 prot_P56761 [chloroplast] + 0.00342562 prot_P56779 [chloroplast] + 0.00150243 prot_P56781 [chloroplast] + 0.0025454 prot_P56782 [chloroplast] + 0.00239724 prot_P56790 [chloroplast] + 0.00163125 prot_P60129 [chloroplast] + 0.00139477 prot_P61839 [chloroplast] + 0.00161446 prot_P62095 [chloroplast] + 0.00152104 prot_P62100 [chloroplast] + 0.00138054 prot_P62109 [chloroplast] + 0.00172321 prot_P62113 [chloroplast] -> O2, oxygen [chloroplast] + 4 H+, proton [thylakoidLumen] + 2 Plastoquinol-9 [chloroplast]
   Genes: ATTanz_1_CG10110 and ATTanz_1_CG10430 and ATTanz_1_CG11250 and ATTanz_1_CG11460 and ATTanz_1_1G15490 and ATTanz_1_1G42390 and ATTanz_1_1G59910 and ATTanz_1_1G70640 and ATTanz_1_2G14190 and ATTanz_1_2G29960 and ATTanz_1_3G30260 and ATTanz_1_4G28350 and ATTanz_1_5G66040 and AtCg00070 and AtCg00080 and AtCg00220 and AtCg00270 and AtCg00300 and AtCg00550 and AtCg00560 and AtCg00570 and AtCg00580 and AtCg00690 and AtCg00700
   KEGG R09503; MetaNetX MNXR112923

5406. photosystem II, EC 1.10.3.9
   2 H2O, water [chloroplast] + 4 H+, proton [chloroplast] + 4 Photon [chloroplast] + 2 Plastoquinone-9 [chloroplast] + 0.00847227 prot_G00024 [chloroplast] + 0.00585607 prot_G00137 [chloroplast] + 0.00852701 prot_G00232 [chloroplast] + 0.0043989 prot_G00284 [chloroplast] + 0.00411388 prot_G00503 [chloroplast] + 0.00354605 prot_G00579 [chloroplast] + 0.00334461 prot_G00816 [chloroplast] + 0.00721216 prot_G01079 [chloroplast] + 0.0106338 prot_G01365 [chloroplast] + 0.0266649 prot_G01619 [chloroplast] + 0.0170967 prot_G01717 [chloroplast] + 0.0033811 prot_G01722 [chloroplast] + 0.0118793 prot_G01761 [chloroplast] + 0.0144323 prot_P56761 [chloroplast] + 0.00342562 prot_P56779 [chloroplast] + 0.00150243 prot_P56781 [chloroplast] + 0.0025454 prot_P56782 [chloroplast] + 0.00239724 prot_P56790 [chloroplast] + 0.00163125 prot_P60129 [chloroplast] + 0.00139477 prot_P61839 [chloroplast] + 0.00161446 prot_P62095 [chloroplast] + 0.00152104 prot_P62100 [chloroplast] + 0.00138054 prot_P62109 [chloroplast] + 0.00172321 prot_P62113 [chloroplast] -> O2, oxygen [chloroplast] + 4 H+, proton [thylakoidLumen] + 2 Plastoquinol-9 [chloroplast]
   Genes: ATTanz_1_CG10500 and ATTanz_1_CG11150 and ATTanz_1_CG11460 and ATTanz_1_CG12230 and ATTanz_1_1G15490 and ATTanz_1_1G42390 and ATTanz_1_1G59910 and ATTanz_1_1G70640 and ATTanz_1_2G14190 and ATTanz_1_2G29960 and ATTanz_1_3G30260 and ATTanz_1_4G28350 and ATTanz_1_5G66040 and AtCg00070 and AtCg00080 and AtCg00220 and AtCg00270 and AtCg00300 and AtCg00550 and AtCg00560 and AtCg00570 and AtCg00580 and AtCg00690 and AtCg00700
   KEGG R09503; MetaNetX MNXR112923

5407. photosystem II, EC 1.10.3.9
   2 H2O, water [chloroplast] + 4 H+, proton [chloroplast] + 4 Photon [chloroplast] + 2 Plastoquinone-9 [chloroplast] + 0.00847227 prot_G00024 [chloroplast] + 0.00585607 prot_G00137 [chloroplast] + 0.00852701 prot_G00232 [chloroplast] + 0.0043989 prot_G00284 [chloroplast] + 0.00411388 prot_G00503 [chloroplast] + 0.00354605 prot_G00579 [chloroplast] + 0.00334461 prot_G00816 [chloroplast] + 0.00721216 prot_G01079 [chloroplast] + 0.0106338 prot_G01365 [chloroplast] + 0.0266649 prot_G01619 [chloroplast] + 0.0118793 prot_G01726 [chloroplast] + 0.0033811 prot_G01765 [chloroplast] + 0.0167511 prot_G01767 [chloroplast] + 0.0144323 prot_P56761 [chloroplast] + 0.00342562 prot_P56779 [chloroplast] + 0.00150243 prot_P56781 [chloroplast] + 0.0025454 prot_P56782 [chloroplast] + 0.00239724 prot_P56790 [chloroplast] + 0.00163125 prot_P60129 [chloroplast] + 0.00139477 prot_P61839 [chloroplast] + 0.00161446 prot_P62095 [chloroplast] + 0.00152104 prot_P62100 [chloroplast] + 0.00138054 prot_P62109 [chloroplast] + 0.00172321 prot_P62113 [chloroplast] -> O2, oxygen [chloroplast] + 4 H+, proton [thylakoidLumen] + 2 Plastoquinol-9 [chloroplast]
   Genes: ATTanz_1_CG10040 and ATTanz_1_CG10500 and ATTanz_1_CG11350 and ATTanz_1_CG11360 and ATTanz_1_1G15490 and ATTanz_1_1G42390 and ATTanz_1_1G59910 and ATTanz_1_1G70640 and ATTanz_1_2G14190 and ATTanz_1_2G29960 and ATTanz_1_3G30260 and ATTanz_1_4G28350 and ATTanz_1_5G66040 and AtCg00070 and AtCg00080 and AtCg00220 and AtCg00270 and AtCg00300 and AtCg00550 and AtCg00560 and AtCg00570 and AtCg00580 and AtCg00690 and AtCg00700
   KEGG R09503; MetaNetX MNXR112923

5408. photosystem II, EC 1.10.3.9
   2 H2O, water [chloroplast] + 4 H+, proton [chloroplast] + 4 Photon [chloroplast] + 2 Plastoquinone-9 [chloroplast] + 0.00847227 prot_G00024 [chloroplast] + 0.00585607 prot_G00137 [chloroplast] + 0.00852701 prot_G00232 [chloroplast] + 0.0043989 prot_G00284 [chloroplast] + 0.00411388 prot_G00503 [chloroplast] + 0.00354605 prot_G00579 [chloroplast] + 0.00334461 prot_G00816 [chloroplast] + 0.00721216 prot_G01079 [chloroplast] + 0.0106338 prot_G01365 [chloroplast] + 0.0266649 prot_G01619 [chloroplast] + 0.0033811 prot_G01664 [chloroplast] + 0.0118793 prot_G01726 [chloroplast] + 0.0170967 prot_G01731 [chloroplast] + 0.0144323 prot_P56761 [chloroplast] + 0.00342562 prot_P56779 [chloroplast] + 0.00150243 prot_P56781 [chloroplast] + 0.0025454 prot_P56782 [chloroplast] + 0.00239724 prot_P56790 [chloroplast] + 0.00163125 prot_P60129 [chloroplast] + 0.00139477 prot_P61839 [chloroplast] + 0.00161446 prot_P62095 [chloroplast] + 0.00152104 prot_P62100 [chloroplast] + 0.00138054 prot_P62109 [chloroplast] + 0.00172321 prot_P62113 [chloroplast] -> O2, oxygen [chloroplast] + 4 H+, proton [thylakoidLumen] + 2 Plastoquinol-9 [chloroplast]
   Genes: ATTanz_1_CG10040 and ATTanz_1_CG10500 and ATTanz_1_CG11260 and ATTanz_1_CG11450 and ATTanz_1_1G15490 and ATTanz_1_1G42390 and ATTanz_1_1G59910 and ATTanz_1_1G70640 and ATTanz_1_2G14190 and ATTanz_1_2G29960 and ATTanz_1_3G30260 and ATTanz_1_4G28350 and ATTanz_1_5G66040 and AtCg00070 and AtCg00080 and AtCg00220 and AtCg00270 and AtCg00300 and AtCg00550 and AtCg00560 and AtCg00570 and AtCg00580 and AtCg00690 and AtCg00700
   KEGG R09503; MetaNetX MNXR112923

5409. photosystem II, EC 1.10.3.9
   2 H2O, water [chloroplast] + 4 H+, proton [chloroplast] + 4 Photon [chloroplast] + 2 Plastoquinone-9 [chloroplast] + 0.00847227 prot_G00024 [chloroplast] + 0.00585607 prot_G00137 [chloroplast] + 0.00852701 prot_G00232 [chloroplast] + 0.0043989 prot_G00284 [chloroplast] + 0.00411388 prot_G00503 [chloroplast] + 0.00354605 prot_G00579 [chloroplast] + 0.00334461 prot_G00816 [chloroplast] + 0.00721216 prot_G01079 [chloroplast] + 0.0106338 prot_G01365 [chloroplast] + 0.0266649 prot_G01619 [chloroplast] + 0.0170967 prot_G01673 [chloroplast] + 0.0033811 prot_G01722 [chloroplast] + 0.0118793 prot_G01726 [chloroplast] + 0.0144323 prot_P56761 [chloroplast] + 0.00342562 prot_P56779 [chloroplast] + 0.00150243 prot_P56781 [chloroplast] + 0.0025454 prot_P56782 [chloroplast] + 0.00239724 prot_P56790 [chloroplast] + 0.00163125 prot_P60129 [chloroplast] + 0.00139477 prot_P61839 [chloroplast] + 0.00161446 prot_P62095 [chloroplast] + 0.00152104 prot_P62100 [chloroplast] + 0.00138054 prot_P62109 [chloroplast] + 0.00172321 prot_P62113 [chloroplast] -> O2, oxygen [chloroplast] + 4 H+, proton [thylakoidLumen] + 2 Plastoquinol-9 [chloroplast]
   Genes: ATTanz_1_CG10040 and ATTanz_1_CG10500 and ATTanz_1_CG11250 and ATTanz_1_CG11460 and ATTanz_1_1G15490 and ATTanz_1_1G42390 and ATTanz_1_1G59910 and ATTanz_1_1G70640 and ATTanz_1_2G14190 and ATTanz_1_2G29960 and ATTanz_1_3G30260 and ATTanz_1_4G28350 and ATTanz_1_5G66040 and AtCg00070 and AtCg00080 and AtCg00220 and AtCg00270 and AtCg00300 and AtCg00550 and AtCg00560 and AtCg00570 and AtCg00580 and AtCg00690 and AtCg00700
   KEGG R09503; MetaNetX MNXR112923

5410. photosystem II, EC 1.10.3.9
   2 H2O, water [chloroplast] + 4 H+, proton [chloroplast] + 4 Photon [chloroplast] + 2 Plastoquinone-9 [chloroplast] + 0.00847227 prot_G00024 [chloroplast] + 0.00585607 prot_G00137 [chloroplast] + 0.00852701 prot_G00232 [chloroplast] + 0.0043989 prot_G00284 [chloroplast] + 0.00411388 prot_G00503 [chloroplast] + 0.00354605 prot_G00579 [chloroplast] + 0.00334461 prot_G00816 [chloroplast] + 0.00721216 prot_G01079 [chloroplast] + 0.0106338 prot_G01365 [chloroplast] + 0.0106965 prot_G01588 [chloroplast] + 0.0033811 prot_G01636 [chloroplast] + 0.0170967 prot_G01673 [chloroplast] + 0.0266649 prot_G01696 [chloroplast] + 0.0144323 prot_P56761 [chloroplast] + 0.00342562 prot_P56779 [chloroplast] + 0.00150243 prot_P56781 [chloroplast] + 0.0025454 prot_P56782 [chloroplast] + 0.00239724 prot_P56790 [chloroplast] + 0.00163125 prot_P60129 [chloroplast] + 0.00139477 prot_P61839 [chloroplast] + 0.00161446 prot_P62095 [chloroplast] + 0.00152104 prot_P62100 [chloroplast] + 0.00138054 prot_P62109 [chloroplast] + 0.00172321 prot_P62113 [chloroplast] -> O2, oxygen [chloroplast] + 4 H+, proton [thylakoidLumen] + 2 Plastoquinol-9 [chloroplast]
   Genes: ATTanz_1_CG10360 and ATTanz_1_CG10590 and ATTanz_1_CG11040 and ATTanz_1_CG11250 and ATTanz_1_1G15490 and ATTanz_1_1G42390 and ATTanz_1_1G59910 and ATTanz_1_1G70640 and ATTanz_1_2G14190 and ATTanz_1_2G29960 and ATTanz_1_3G30260 and ATTanz_1_4G28350 and ATTanz_1_5G66040 and AtCg00070 and AtCg00080 and AtCg00220 and AtCg00270 and AtCg00300 and AtCg00550 and AtCg00560 and AtCg00570 and AtCg00580 and AtCg00690 and AtCg00700
   KEGG R09503; MetaNetX MNXR112923

5411. photosystem II, EC 1.10.3.9
   2 H2O, water [chloroplast] + 4 H+, proton [chloroplast] + 4 Photon [chloroplast] + 2 Plastoquinone-9 [chloroplast] + 0.00847227 prot_G00024 [chloroplast] + 0.00585607 prot_G00137 [chloroplast] + 0.00852701 prot_G00232 [chloroplast] + 0.0043989 prot_G00284 [chloroplast] + 0.00411388 prot_G00503 [chloroplast] + 0.00354605 prot_G00579 [chloroplast] + 0.00334461 prot_G00816 [chloroplast] + 0.00721216 prot_G01079 [chloroplast] + 0.0106338 prot_G01365 [chloroplast] + 0.0106965 prot_G01588 [chloroplast] + 0.0170967 prot_G01601 [chloroplast] + 0.0033811 prot_G01664 [chloroplast] + 0.0266649 prot_G01696 [chloroplast] + 0.0144323 prot_P56761 [chloroplast] + 0.00342562 prot_P56779 [chloroplast] + 0.00150243 prot_P56781 [chloroplast] + 0.0025454 prot_P56782 [chloroplast] + 0.00239724 prot_P56790 [chloroplast] + 0.00163125 prot_P60129 [chloroplast] + 0.00139477 prot_P61839 [chloroplast] + 0.00161446 prot_P62095 [chloroplast] + 0.00152104 prot_P62100 [chloroplast] + 0.00138054 prot_P62109 [chloroplast] + 0.00172321 prot_P62113 [chloroplast] -> O2, oxygen [chloroplast] + 4 H+, proton [thylakoidLumen] + 2 Plastoquinol-9 [chloroplast]
   Genes: ATTanz_1_CG10360 and ATTanz_1_CG10590 and ATTanz_1_CG11030 and ATTanz_1_CG11260 and ATTanz_1_1G15490 and ATTanz_1_1G42390 and ATTanz_1_1G59910 and ATTanz_1_1G70640 and ATTanz_1_2G14190 and ATTanz_1_2G29960 and ATTanz_1_3G30260 and ATTanz_1_4G28350 and ATTanz_1_5G66040 and AtCg00070 and AtCg00080 and AtCg00220 and AtCg00270 and AtCg00300 and AtCg00550 and AtCg00560 and AtCg00570 and AtCg00580 and AtCg00690 and AtCg00700
   KEGG R09503; MetaNetX MNXR112923

5412. photosystem II, EC 1.10.3.9
   2 H2O, water [chloroplast] + 4 H+, proton [chloroplast] + 4 Photon [chloroplast] + 2 Plastoquinone-9 [chloroplast] + 0.00847227 prot_G00024 [chloroplast] + 0.00585607 prot_G00137 [chloroplast] + 0.00852701 prot_G00232 [chloroplast] + 0.0043989 prot_G00284 [chloroplast] + 0.00411388 prot_G00503 [chloroplast] + 0.00354605 prot_G00579 [chloroplast] + 0.00334461 prot_G00816 [chloroplast] + 0.00721216 prot_G01079 [chloroplast] + 0.0106338 prot_G01365 [chloroplast] + 0.0033811 prot_G01568 [chloroplast] + 0.0106965 prot_G01588 [chloroplast] + 0.0266649 prot_G01696 [chloroplast] + 0.0167511 prot_G01767 [chloroplast] + 0.0144323 prot_P56761 [chloroplast] + 0.00342562 prot_P56779 [chloroplast] + 0.00150243 prot_P56781 [chloroplast] + 0.0025454 prot_P56782 [chloroplast] + 0.00239724 prot_P56790 [chloroplast] + 0.00163125 prot_P60129 [chloroplast] + 0.00139477 prot_P61839 [chloroplast] + 0.00161446 prot_P62095 [chloroplast] + 0.00152104 prot_P62100 [chloroplast] + 0.00138054 prot_P62109 [chloroplast] + 0.00172321 prot_P62113 [chloroplast] -> O2, oxygen [chloroplast] + 4 H+, proton [thylakoidLumen] + 2 Plastoquinol-9 [chloroplast]
   Genes: ATTanz_1_CG10360 and ATTanz_1_CG10590 and ATTanz_1_CG10940 and ATTanz_1_CG11350 and ATTanz_1_1G15490 and ATTanz_1_1G42390 and ATTanz_1_1G59910 and ATTanz_1_1G70640 and ATTanz_1_2G14190 and ATTanz_1_2G29960 and ATTanz_1_3G30260 and ATTanz_1_4G28350 and ATTanz_1_5G66040 and AtCg00070 and AtCg00080 and AtCg00220 and AtCg00270 and AtCg00300 and AtCg00550 and AtCg00560 and AtCg00570 and AtCg00580 and AtCg00690 and AtCg00700
   KEGG R09503; MetaNetX MNXR112923

5413. photosystem II, EC 1.10.3.9
   2 H2O, water [chloroplast] + 4 H+, proton [chloroplast] + 4 Photon [chloroplast] + 2 Plastoquinone-9 [chloroplast] + 0.00847227 prot_G00024 [chloroplast] + 0.00585607 prot_G00137 [chloroplast] + 0.00852701 prot_G00232 [chloroplast] + 0.0043989 prot_G00284 [chloroplast] + 0.00411388 prot_G00503 [chloroplast] + 0.00354605 prot_G00579 [chloroplast] + 0.00334461 prot_G00816 [chloroplast] + 0.00721216 prot_G01079 [chloroplast] + 0.0106338 prot_G01365 [chloroplast] + 0.0106965 prot_G01588 [chloroplast] + 0.0170967 prot_G01639 [chloroplast] + 0.0266649 prot_G01696 [chloroplast] + 0.0033811 prot_G01765 [chloroplast] + 0.0144323 prot_P56761 [chloroplast] + 0.00342562 prot_P56779 [chloroplast] + 0.00150243 prot_P56781 [chloroplast] + 0.0025454 prot_P56782 [chloroplast] + 0.00239724 prot_P56790 [chloroplast] + 0.00163125 prot_P60129 [chloroplast] + 0.00139477 prot_P61839 [chloroplast] + 0.00161446 prot_P62095 [chloroplast] + 0.00152104 prot_P62100 [chloroplast] + 0.00138054 prot_P62109 [chloroplast] + 0.00172321 prot_P62113 [chloroplast] -> O2, oxygen [chloroplast] + 4 H+, proton [thylakoidLumen] + 2 Plastoquinol-9 [chloroplast]
   Genes: ATTanz_1_CG10360 and ATTanz_1_CG10590 and ATTanz_1_CG10930 and ATTanz_1_CG11360 and ATTanz_1_1G15490 and ATTanz_1_1G42390 and ATTanz_1_1G59910 and ATTanz_1_1G70640 and ATTanz_1_2G14190 and ATTanz_1_2G29960 and ATTanz_1_3G30260 and ATTanz_1_4G28350 and ATTanz_1_5G66040 and AtCg00070 and AtCg00080 and AtCg00220 and AtCg00270 and AtCg00300 and AtCg00550 and AtCg00560 and AtCg00570 and AtCg00580 and AtCg00690 and AtCg00700
   KEGG R09503; MetaNetX MNXR112923

5414. photosystem II, EC 1.10.3.9
   2 H2O, water [chloroplast] + 4 H+, proton [chloroplast] + 4 Photon [chloroplast] + 2 Plastoquinone-9 [chloroplast] + 0.00847227 prot_G00024 [chloroplast] + 0.00585607 prot_G00137 [chloroplast] + 0.00852701 prot_G00232 [chloroplast] + 0.0043989 prot_G00284 [chloroplast] + 0.00411388 prot_G00503 [chloroplast] + 0.00354605 prot_G00579 [chloroplast] + 0.00334461 prot_G00816 [chloroplast] + 0.00721216 prot_G01079 [chloroplast] + 0.0106338 prot_G01365 [chloroplast] + 0.0118793 prot_G01589 [chloroplast] + 0.0033811 prot_G01664 [chloroplast] + 0.0170967 prot_G01673 [chloroplast] + 0.014829 prot_G01779 [chloroplast] + 0.0144323 prot_P56761 [chloroplast] + 0.00342562 prot_P56779 [chloroplast] + 0.00150243 prot_P56781 [chloroplast] + 0.0025454 prot_P56782 [chloroplast] + 0.00239724 prot_P56790 [chloroplast] + 0.00163125 prot_P60129 [chloroplast] + 0.00139477 prot_P61839 [chloroplast] + 0.00161446 prot_P62095 [chloroplast] + 0.00152104 prot_P62100 [chloroplast] + 0.00138054 prot_P62109 [chloroplast] + 0.00172321 prot_P62113 [chloroplast] -> O2, oxygen [chloroplast] + 4 H+, proton [thylakoidLumen] + 2 Plastoquinol-9 [chloroplast]
   Genes: ATTanz_1_CG10300 and ATTanz_1_CG10430 and ATTanz_1_CG11250 and ATTanz_1_CG11260 and ATTanz_1_1G15490 and ATTanz_1_1G42390 and ATTanz_1_1G59910 and ATTanz_1_1G70640 and ATTanz_1_2G14190 and ATTanz_1_2G29960 and ATTanz_1_3G30260 and ATTanz_1_4G28350 and ATTanz_1_5G66040 and AtCg00070 and AtCg00080 and AtCg00220 and AtCg00270 and AtCg00300 and AtCg00550 and AtCg00560 and AtCg00570 and AtCg00580 and AtCg00690 and AtCg00700
   KEGG R09503; MetaNetX MNXR112923

5415. photosystem II, EC 1.10.3.9
   2 H2O, water [chloroplast] + 4 H+, proton [chloroplast] + 4 Photon [chloroplast] + 2 Plastoquinone-9 [chloroplast] + 0.00847227 prot_G00024 [chloroplast] + 0.00585607 prot_G00137 [chloroplast] + 0.00852701 prot_G00232 [chloroplast] + 0.0043989 prot_G00284 [chloroplast] + 0.00411388 prot_G00503 [chloroplast] + 0.00354605 prot_G00579 [chloroplast] + 0.00334461 prot_G00816 [chloroplast] + 0.00721216 prot_G01079 [chloroplast] + 0.0106338 prot_G01365 [chloroplast] + 0.0118793 prot_G01589 [chloroplast] + 0.0033811 prot_G01740 [chloroplast] + 0.0167511 prot_G01767 [chloroplast] + 0.014829 prot_G01779 [chloroplast] + 0.0144323 prot_P56761 [chloroplast] + 0.00342562 prot_P56779 [chloroplast] + 0.00150243 prot_P56781 [chloroplast] + 0.0025454 prot_P56782 [chloroplast] + 0.00239724 prot_P56790 [chloroplast] + 0.00163125 prot_P60129 [chloroplast] + 0.00139477 prot_P61839 [chloroplast] + 0.00161446 prot_P62095 [chloroplast] + 0.00152104 prot_P62100 [chloroplast] + 0.00138054 prot_P62109 [chloroplast] + 0.00172321 prot_P62113 [chloroplast] -> O2, oxygen [chloroplast] + 4 H+, proton [thylakoidLumen] + 2 Plastoquinol-9 [chloroplast]
   Genes: ATTanz_1_CG10300 and ATTanz_1_CG10430 and ATTanz_1_CG11160 and ATTanz_1_CG11350 and ATTanz_1_1G15490 and ATTanz_1_1G42390 and ATTanz_1_1G59910 and ATTanz_1_1G70640 and ATTanz_1_2G14190 and ATTanz_1_2G29960 and ATTanz_1_3G30260 and ATTanz_1_4G28350 and ATTanz_1_5G66040 and AtCg00070 and AtCg00080 and AtCg00220 and AtCg00270 and AtCg00300 and AtCg00550 and AtCg00560 and AtCg00570 and AtCg00580 and AtCg00690 and AtCg00700
   KEGG R09503; MetaNetX MNXR112923

5416. photosystem II, EC 1.10.3.9
   2 H2O, water [chloroplast] + 4 H+, proton [chloroplast] + 4 Photon [chloroplast] + 2 Plastoquinone-9 [chloroplast] + 0.00847227 prot_G00024 [chloroplast] + 0.00585607 prot_G00137 [chloroplast] + 0.00852701 prot_G00232 [chloroplast] + 0.0043989 prot_G00284 [chloroplast] + 0.00411388 prot_G00503 [chloroplast] + 0.00354605 prot_G00579 [chloroplast] + 0.00334461 prot_G00816 [chloroplast] + 0.00721216 prot_G01079 [chloroplast] + 0.0106338 prot_G01365 [chloroplast] + 0.0118793 prot_G01589 [chloroplast] + 0.0170967 prot_G01717 [chloroplast] + 0.0033811 prot_G01765 [chloroplast] + 0.014829 prot_G01779 [chloroplast] + 0.0144323 prot_P56761 [chloroplast] + 0.00342562 prot_P56779 [chloroplast] + 0.00150243 prot_P56781 [chloroplast] + 0.0025454 prot_P56782 [chloroplast] + 0.00239724 prot_P56790 [chloroplast] + 0.00163125 prot_P60129 [chloroplast] + 0.00139477 prot_P61839 [chloroplast] + 0.00161446 prot_P62095 [chloroplast] + 0.00152104 prot_P62100 [chloroplast] + 0.00138054 prot_P62109 [chloroplast] + 0.00172321 prot_P62113 [chloroplast] -> O2, oxygen [chloroplast] + 4 H+, proton [thylakoidLumen] + 2 Plastoquinol-9 [chloroplast]
   Genes: ATTanz_1_CG10300 and ATTanz_1_CG10430 and ATTanz_1_CG11150 and ATTanz_1_CG11360 and ATTanz_1_1G15490 and ATTanz_1_1G42390 and ATTanz_1_1G59910 and ATTanz_1_1G70640 and ATTanz_1_2G14190 and ATTanz_1_2G29960 and ATTanz_1_3G30260 and ATTanz_1_4G28350 and ATTanz_1_5G66040 and AtCg00070 and AtCg00080 and AtCg00220 and AtCg00270 and AtCg00300 and AtCg00550 and AtCg00560 and AtCg00570 and AtCg00580 and AtCg00690 and AtCg00700
   KEGG R09503; MetaNetX MNXR112923

5417. photosystem II, EC 1.10.3.9
   2 H2O, water [chloroplast] + 4 H+, proton [chloroplast] + 4 Photon [chloroplast] + 2 Plastoquinone-9 [chloroplast] + 0.00847227 prot_G00024 [chloroplast] + 0.00585607 prot_G00137 [chloroplast] + 0.00852701 prot_G00232 [chloroplast] + 0.0043989 prot_G00284 [chloroplast] + 0.00411388 prot_G00503 [chloroplast] + 0.00354605 prot_G00579 [chloroplast] + 0.00334461 prot_G00816 [chloroplast] + 0.00721216 prot_G01079 [chloroplast] + 0.0106338 prot_G01365 [chloroplast] + 0.0033811 prot_G01664 [chloroplast] + 0.0170967 prot_G01673 [chloroplast] + 0.0266649 prot_G01696 [chloroplast] + 0.0118793 prot_G01761 [chloroplast] + 0.0144323 prot_P56761 [chloroplast] + 0.00342562 prot_P56779 [chloroplast] + 0.00150243 prot_P56781 [chloroplast] + 0.0025454 prot_P56782 [chloroplast] + 0.00239724 prot_P56790 [chloroplast] + 0.00163125 prot_P60129 [chloroplast] + 0.00139477 prot_P61839 [chloroplast] + 0.00161446 prot_P62095 [chloroplast] + 0.00152104 prot_P62100 [chloroplast] + 0.00138054 prot_P62109 [chloroplast] + 0.00172321 prot_P62113 [chloroplast] -> O2, oxygen [chloroplast] + 4 H+, proton [thylakoidLumen] + 2 Plastoquinol-9 [chloroplast]
   Genes: ATTanz_1_CG10590 and ATTanz_1_CG11250 and ATTanz_1_CG11260 and ATTanz_1_CG12230 and ATTanz_1_1G15490 and ATTanz_1_1G42390 and ATTanz_1_1G59910 and ATTanz_1_1G70640 and ATTanz_1_2G14190 and ATTanz_1_2G29960 and ATTanz_1_3G30260 and ATTanz_1_4G28350 and ATTanz_1_5G66040 and AtCg00070 and AtCg00080 and AtCg00220 and AtCg00270 and AtCg00300 and AtCg00550 and AtCg00560 and AtCg00570 and AtCg00580 and AtCg00690 and AtCg00700
   KEGG R09503; MetaNetX MNXR112923

5418. photosystem II, EC 1.10.3.9
   2 H2O, water [chloroplast] + 4 H+, proton [chloroplast] + 4 Photon [chloroplast] + 2 Plastoquinone-9 [chloroplast] + 0.00847227 prot_G00024 [chloroplast] + 0.00585607 prot_G00137 [chloroplast] + 0.00852701 prot_G00232 [chloroplast] + 0.0043989 prot_G00284 [chloroplast] + 0.00411388 prot_G00503 [chloroplast] + 0.00354605 prot_G00579 [chloroplast] + 0.00334461 prot_G00816 [chloroplast] + 0.00721216 prot_G01079 [chloroplast] + 0.0106338 prot_G01365 [chloroplast] + 0.0033811 prot_G01664 [chloroplast] + 0.0170967 prot_G01673 [chloroplast] + 0.0266649 prot_G01698 [chloroplast] + 0.0118793 prot_G01706 [chloroplast] + 0.0144323 prot_P56761 [chloroplast] + 0.00342562 prot_P56779 [chloroplast] + 0.00150243 prot_P56781 [chloroplast] + 0.0025454 prot_P56782 [chloroplast] + 0.00239724 prot_P56790 [chloroplast] + 0.00163125 prot_P60129 [chloroplast] + 0.00139477 prot_P61839 [chloroplast] + 0.00161446 prot_P62095 [chloroplast] + 0.00152104 prot_P62100 [chloroplast] + 0.00138054 prot_P62109 [chloroplast] + 0.00172321 prot_P62113 [chloroplast] -> O2, oxygen [chloroplast] + 4 H+, proton [thylakoidLumen] + 2 Plastoquinol-9 [chloroplast]
   Genes: ATTanz_1_CG10190 and ATTanz_1_CG10540 and ATTanz_1_CG11250 and ATTanz_1_CG11260 and ATTanz_1_1G15490 and ATTanz_1_1G42390 and ATTanz_1_1G59910 and ATTanz_1_1G70640 and ATTanz_1_2G14190 and ATTanz_1_2G29960 and ATTanz_1_3G30260 and ATTanz_1_4G28350 and ATTanz_1_5G66040 and AtCg00070 and AtCg00080 and AtCg00220 and AtCg00270 and AtCg00300 and AtCg00550 and AtCg00560 and AtCg00570 and AtCg00580 and AtCg00690 and AtCg00700
   KEGG R09503; MetaNetX MNXR112923

5419. photosystem II, EC 1.10.3.9
   2 H2O, water [chloroplast] + 4 H+, proton [chloroplast] + 4 Photon [chloroplast] + 2 Plastoquinone-9 [chloroplast] + 0.00847227 prot_G00024 [chloroplast] + 0.00585607 prot_G00137 [chloroplast] + 0.00852701 prot_G00232 [chloroplast] + 0.0043989 prot_G00284 [chloroplast] + 0.00411388 prot_G00503 [chloroplast] + 0.00354605 prot_G00579 [chloroplast] + 0.00334461 prot_G00816 [chloroplast] + 0.00721216 prot_G01079 [chloroplast] + 0.0106338 prot_G01365 [chloroplast] + 0.0266649 prot_G01698 [chloroplast] + 0.0118793 prot_G01706 [chloroplast] + 0.0033811 prot_G01740 [chloroplast] + 0.0167511 prot_G01767 [chloroplast] + 0.0144323 prot_P56761 [chloroplast] + 0.00342562 prot_P56779 [chloroplast] + 0.00150243 prot_P56781 [chloroplast] + 0.0025454 prot_P56782 [chloroplast] + 0.00239724 prot_P56790 [chloroplast] + 0.00163125 prot_P60129 [chloroplast] + 0.00139477 prot_P61839 [chloroplast] + 0.00161446 prot_P62095 [chloroplast] + 0.00152104 prot_P62100 [chloroplast] + 0.00138054 prot_P62109 [chloroplast] + 0.00172321 prot_P62113 [chloroplast] -> O2, oxygen [chloroplast] + 4 H+, proton [thylakoidLumen] + 2 Plastoquinol-9 [chloroplast]
   Genes: ATTanz_1_CG10190 and ATTanz_1_CG10540 and ATTanz_1_CG11160 and ATTanz_1_CG11350 and ATTanz_1_1G15490 and ATTanz_1_1G42390 and ATTanz_1_1G59910 and ATTanz_1_1G70640 and ATTanz_1_2G14190 and ATTanz_1_2G29960 and ATTanz_1_3G30260 and ATTanz_1_4G28350 and ATTanz_1_5G66040 and AtCg00070 and AtCg00080 and AtCg00220 and AtCg00270 and AtCg00300 and AtCg00550 and AtCg00560 and AtCg00570 and AtCg00580 and AtCg00690 and AtCg00700
   KEGG R09503; MetaNetX MNXR112923

5420. photosystem II, EC 1.10.3.9
   2 H2O, water [chloroplast] + 4 H+, proton [chloroplast] + 4 Photon [chloroplast] + 2 Plastoquinone-9 [chloroplast] + 0.00847227 prot_G00024 [chloroplast] + 0.00585607 prot_G00137 [chloroplast] + 0.00852701 prot_G00232 [chloroplast] + 0.0043989 prot_G00284 [chloroplast] + 0.00411388 prot_G00503 [chloroplast] + 0.00354605 prot_G00579 [chloroplast] + 0.00334461 prot_G00816 [chloroplast] + 0.00721216 prot_G01079 [chloroplast] + 0.0106338 prot_G01365 [chloroplast] + 0.0266649 prot_G01698 [chloroplast] + 0.0118793 prot_G01706 [chloroplast] + 0.0170967 prot_G01717 [chloroplast] + 0.0033811 prot_G01765 [chloroplast] + 0.0144323 prot_P56761 [chloroplast] + 0.00342562 prot_P56779 [chloroplast] + 0.00150243 prot_P56781 [chloroplast] + 0.0025454 prot_P56782 [chloroplast] + 0.00239724 prot_P56790 [chloroplast] + 0.00163125 prot_P60129 [chloroplast] + 0.00139477 prot_P61839 [chloroplast] + 0.00161446 prot_P62095 [chloroplast] + 0.00152104 prot_P62100 [chloroplast] + 0.00138054 prot_P62109 [chloroplast] + 0.00172321 prot_P62113 [chloroplast] -> O2, oxygen [chloroplast] + 4 H+, proton [thylakoidLumen] + 2 Plastoquinol-9 [chloroplast]
   Genes: ATTanz_1_CG10190 and ATTanz_1_CG10540 and ATTanz_1_CG11150 and ATTanz_1_CG11360 and ATTanz_1_1G15490 and ATTanz_1_1G42390 and ATTanz_1_1G59910 and ATTanz_1_1G70640 and ATTanz_1_2G14190 and ATTanz_1_2G29960 and ATTanz_1_3G30260 and ATTanz_1_4G28350 and ATTanz_1_5G66040 and AtCg00070 and AtCg00080 and AtCg00220 and AtCg00270 and AtCg00300 and AtCg00550 and AtCg00560 and AtCg00570 and AtCg00580 and AtCg00690 and AtCg00700
   KEGG R09503; MetaNetX MNXR112923

5421. photosystem II, EC 1.10.3.9
   2 H2O, water [chloroplast] + 4 H+, proton [chloroplast] + 4 Photon [chloroplast] + 2 Plastoquinone-9 [chloroplast] + 0.00847227 prot_G00024 [chloroplast] + 0.00585607 prot_G00137 [chloroplast] + 0.00852701 prot_G00232 [chloroplast] + 0.0043989 prot_G00284 [chloroplast] + 0.00411388 prot_G00503 [chloroplast] + 0.00354605 prot_G00579 [chloroplast] + 0.00334461 prot_G00816 [chloroplast] + 0.00721216 prot_G01079 [chloroplast] + 0.0106338 prot_G01365 [chloroplast] + 0.0033811 prot_G01664 [chloroplast] + 0.0266649 prot_G01696 [chloroplast] + 0.0118793 prot_G01726 [chloroplast] + 0.0167511 prot_G01767 [chloroplast] + 0.0144323 prot_P56761 [chloroplast] + 0.00342562 prot_P56779 [chloroplast] + 0.00150243 prot_P56781 [chloroplast] + 0.0025454 prot_P56782 [chloroplast] + 0.00239724 prot_P56790 [chloroplast] + 0.00163125 prot_P60129 [chloroplast] + 0.00139477 prot_P61839 [chloroplast] + 0.00161446 prot_P62095 [chloroplast] + 0.00152104 prot_P62100 [chloroplast] + 0.00138054 prot_P62109 [chloroplast] + 0.00172321 prot_P62113 [chloroplast] -> O2, oxygen [chloroplast] + 4 H+, proton [thylakoidLumen] + 2 Plastoquinol-9 [chloroplast]
   Genes: ATTanz_1_CG10040 and ATTanz_1_CG10590 and ATTanz_1_CG11260 and ATTanz_1_CG11350 and ATTanz_1_1G15490 and ATTanz_1_1G42390 and ATTanz_1_1G59910 and ATTanz_1_1G70640 and ATTanz_1_2G14190 and ATTanz_1_2G29960 and ATTanz_1_3G30260 and ATTanz_1_4G28350 and ATTanz_1_5G66040 and AtCg00070 and AtCg00080 and AtCg00220 and AtCg00270 and AtCg00300 and AtCg00550 and AtCg00560 and AtCg00570 and AtCg00580 and AtCg00690 and AtCg00700
   KEGG R09503; MetaNetX MNXR112923

5422. photosystem II, EC 1.10.3.9
   2 H2O, water [chloroplast] + 4 H+, proton [chloroplast] + 4 Photon [chloroplast] + 2 Plastoquinone-9 [chloroplast] + 0.00847227 prot_G00024 [chloroplast] + 0.00585607 prot_G00137 [chloroplast] + 0.00852701 prot_G00232 [chloroplast] + 0.0043989 prot_G00284 [chloroplast] + 0.00411388 prot_G00503 [chloroplast] + 0.00354605 prot_G00579 [chloroplast] + 0.00334461 prot_G00816 [chloroplast] + 0.00721216 prot_G01079 [chloroplast] + 0.0106338 prot_G01365 [chloroplast] + 0.0170967 prot_G01673 [chloroplast] + 0.0266649 prot_G01696 [chloroplast] + 0.0118793 prot_G01726 [chloroplast] + 0.0033811 prot_G01765 [chloroplast] + 0.0144323 prot_P56761 [chloroplast] + 0.00342562 prot_P56779 [chloroplast] + 0.00150243 prot_P56781 [chloroplast] + 0.0025454 prot_P56782 [chloroplast] + 0.00239724 prot_P56790 [chloroplast] + 0.00163125 prot_P60129 [chloroplast] + 0.00139477 prot_P61839 [chloroplast] + 0.00161446 prot_P62095 [chloroplast] + 0.00152104 prot_P62100 [chloroplast] + 0.00138054 prot_P62109 [chloroplast] + 0.00172321 prot_P62113 [chloroplast] -> O2, oxygen [chloroplast] + 4 H+, proton [thylakoidLumen] + 2 Plastoquinol-9 [chloroplast]
   Genes: ATTanz_1_CG10040 and ATTanz_1_CG10590 and ATTanz_1_CG11250 and ATTanz_1_CG11360 and ATTanz_1_1G15490 and ATTanz_1_1G42390 and ATTanz_1_1G59910 and ATTanz_1_1G70640 and ATTanz_1_2G14190 and ATTanz_1_2G29960 and ATTanz_1_3G30260 and ATTanz_1_4G28350 and ATTanz_1_5G66040 and AtCg00070 and AtCg00080 and AtCg00220 and AtCg00270 and AtCg00300 and AtCg00550 and AtCg00560 and AtCg00570 and AtCg00580 and AtCg00690 and AtCg00700
   KEGG R09503; MetaNetX MNXR112923

Subsystem: Lightreactions